# Cardiolipin Biosynthesis CL(10:0/10:0/i-21:0/25:0) (SMP0175856, PW177548)

Organism: Homo sapiens
Category: Metabolic

## Description
Cardiolipin (CL) is an important component of the inner mitochondrial membrane where it constitutes about 20% of the total lipid composition. It is essential for the optimal function of numerous enzymes that are involved in mitochondrial energy metabolism (Wikipedia). Cardiolipin biosynthesis occurs mainly in the mitochondria, but there also exists an alternative synthesis route for CDP-diacylglycerol that takes place in the endoplasmic reticulum. This second route may supplement this pathway. All membrane-localized enzymes are coloured dark green in the image. First, dihydroxyacetone phosphate (or glycerone phosphate) from glycolysis is used by the cytosolic enzyme glycerol-3-phosphate dehydrogenase [NAD(+)] to synthesize sn-glycerol 3-phosphate. Second, the mitochondrial outer membrane enzyme glycerol-3-phosphate acyltransferase esterifies an acyl-group to the sn-1 position of sn-glycerol 3-phosphate to form 1-acyl-sn-glycerol 3-phosphate (lysophosphatidic acid or LPA). Third, the enzyme 1-acyl-sn-glycerol-3-phosphate acyltransferase converts LPA into phosphatidic acid (PA or 1,2-diacyl-sn-glycerol 3-phosphate) by esterifying an acyl-group to the sn-2 position of the glycerol backbone. PA is then transferred to the inner mitochondrial membrane to continue cardiolipin synthesis. Fourth, magnesium-dependent phosphatidate cytidylyltransferase catalyzes the conversion of PA into CDP-diacylglycerol. Fifth, CDP-diacylglycerol--glycerol-3-phosphate 3-phosphatidyltransferase synthesizes phosphatidylglycerophosphate (PGP). Sixth, phosphatidylglycerophosphatase and protein-tyrosine phosphatase dephosphorylates PGP to form phosphatidylglycerol (PG). Last, cardiolipin synthase catalyzes the synthesis of cardiolipin by transferring a phosphatidyl group from a second CDP-diacylglycerol to PG. It requires a divalent metal cation cofactor.

## References
PMID 16678169, PMID 21173190, PMID 22409430, PMID 18238778, PMID 24549054, PMID 7772607, PMID 14702039, PMID 17974005